Cardiolipin Biosynthesis CL(18:1(9Z)/18:0/18:4(6Z,9Z,12Z,15Z)/22:5(4Z,7Z,10Z,13Z,16Z)) (SMP0214486)

Organism: Homo sapiens
Category: Metabolic

Summary
Cardiolipin (CL) is an important component of the inner mitochondrial membrane where it constitutes about 20% of the total lipid composition. It is essential for the optimal function of numerous enzymes that are involved in mitochondrial energy metabolism (Wikipedia). Cardiolipin biosynthesis occurs mainly in the mitochondria, but there also exists an alternative synthesis route for CDP-diacylglycerol that takes place in the endoplasmic reticulum. This second route may supplement this pathway. All membrane-localized enzymes are coloured dark green in the image. First, dihydroxyacetone phosphate (or glycerone phosphate) from glycolysis is used by the cytosolic enzyme glycerol-3-phosphate dehydrogenase [NAD(+)] to synthesize sn-glycerol 3-phosphate. Second, the mitochondrial outer membrane enzyme glycerol-3-phosphate acyltransferase esterifies an acyl-group to the sn-1 position of sn-glycerol 3-phosphate to form 1-acyl-sn-glycerol 3-phosphate (lysophosphatidic acid or LPA). Third, the enzyme 1-acyl-sn-glycerol-3-phosphate acyltransferase converts LPA into phosphatidic acid (PA or 1,2-diacyl-sn-glycerol 3-phosphate) by esterifying an acyl-group to the sn-2 position of the glycerol backbone. PA is then transferred to the inner mitochondrial membrane to continue cardiolipin synthesis. Fourth, magnesium-dependent phosphatidate cytidylyltransferase catalyzes the conversion of PA into CDP-diacylglycerol. Fifth, CDP-diacylglycerol--glycerol-3-phosphate 3-phosphatidyltransferase synthesizes phosphatidylglycerophosphate (PGP). Sixth, phosphatidylglycerophosphatase and protein-tyrosine phosphatase dephosphorylates PGP to form phosphatidylglycerol (PG). Last, cardiolipin synthase catalyzes the synthesis of cardiolipin by transferring a phosphatidyl group from a second CDP-diacylglycerol to PG. It requires a divalent metal cation cofactor.

Proteins
Glycerol-3-phosphate dehydrogenase [NAD(+)], cytoplasmic (GPD1, P21695); 1-Acyl-sn-glycerol-3-phosphate acyltransferase epsilon (AGPAT5, Q9NUQ2); Phosphatidate cytidylyltransferase 2 (CDS2, O95674); CDP-diacylglycerol--glycerol-3-phosphate 3-phosphatidyltransferase, mitochondrial (PGS1, Q32NB8); Phosphatidylglycerophosphatase and protein-tyrosine phosphatase 1 (PTPMT1, Q8WUK0); Cardiolipin synthase (CRLS1, Q9UJA2); Glycerol-3-phosphate acyltransferase

Genes in the diagram
GPAM

Metabolites
CDP-DG(18:1(9Z)/18:0); Coenzyme A; Cytidine monophosphate; Cytidine triphosphate; Dihydroxyacetone phosphate; Glycerol 3-phosphate; Hydrogen Ion; LysoPA(18:1(9Z)/0:0); NAD; NADH; Oleoyl-CoA; PA(18:1(9Z)/18:0); PG(16:0/16:0); PGP(18:1(9Z)/18:0); Phosphate; Pyrophosphate; Stearoyl-CoA; Water

Reactions among these elements
1. Dihydroxyacetone phosphate + NADH => Glycerol 3-phosphate + NAD; enzyme: Glycerol-3-phosphate dehydrogenase [NAD(+)], cytoplasmic (GPD1)
2. Oleoyl-CoA + Glycerol 3-phosphate => Coenzyme A + LysoPA(18:1(9Z)/0:0); enzyme: Glycerol-3-phosphate acyltransferase (GPAM), glycerol-3-phosphate acyltransferase
3. LysoPA(18:1(9Z)/0:0) + Stearoyl-CoA => PA(18:1(9Z)/18:0) + Coenzyme A; enzyme: 1-Acyl-sn-glycerol-3-phosphate acyltransferase epsilon (AGPAT5)
4. Cytidine triphosphate + PA(18:1(9Z)/18:0) => Pyrophosphate + CDP-DG(18:1(9Z)/18:0); enzyme: Phosphatidate cytidylyltransferase 2 (CDS2)
5. CDP-DG(18:1(9Z)/18:0) + Glycerol 3-phosphate => PGP(18:1(9Z)/18:0) + Cytidine monophosphate; enzyme: CDP-diacylglycerol--glycerol-3-phosphate 3-phosphatidyltransferase, mitochondrial (PGS1)

References
PMID 16678169, PMID 21173190, PMID 22409430, PMID 18238778, PMID 16460752, PMID 24549054, PMID 7772607, PMID 14702039, PMID 17974005